Lactobacillus vaccinostercus DSM 20634 (Tjmoutinho/Lactobacillus): Glycine, serine and threonine metabolism
Organism: Paucilactobacillus vaccinostercus DSM 20634
21 reactions and 34 genes.
The model file names no subsystems; reactions are grouped by the subsystem or pathway that their identifiers have in BiGG, VMH, KEGG or MetaCyc, so a group may be only a fragment of its pathway.

- ATP + L-Aspartate <-> ADP + 4-Phospho-L-aspartate in the cytosol. ATP:L-aspartate 4-phosphotransferase (EC 2.7.2.4), encoded by 1423813_._3_._peg_._704 or 1423813_._3_._peg_._1855.
- NADPH + H+ + 4-Phospho-L-aspartate -> NADP + Phosphate + L-Aspartate4-semialdehyde in the cytosol. L-Aspartate-4-semialdehyde:NADP+ oxidoreductase (phosphorylating) (EC 1.2.1.11), encoded by (1423813_._3_._peg_._1273 or 1423813_._3_._peg_._1723) or (1423813_._3_._peg_._1273 or 1423813_._3_._peg_._1723).
- NAD + L-Homoserine <-> NADH + H+ + L-Aspartate4-semialdehyde in the cytosol. L-Homoserine:NAD+ oxidoreductase (EC 1.1.1.3), encoded by 1423813_._3_._peg_._1690 or 1423813_._3_._peg_._1690.
- NADP + L-Homoserine <-> NADPH + H+ + L-Aspartate4-semialdehyde in the cytosol. L-Homoserine:NADP+ oxidoreductase (EC 1.1.1.3), encoded by 1423813_._3_._peg_._1690 or 1423813_._3_._peg_._1690.
- ATP + Glycerate <-> ADP + H+ + 3-Phosphoglycerate in the cytosol. ATP:(R)-glycerate 3-phosphotransferase (EC 2.7.1.31), encoded by 1423813_._3_._peg_._1804 or 1423813_._3_._peg_._423.
- NAD + 3-Phosphoglycerate <-> NADH + H+ + 3-Phosphonooxypyruvate in the cytosol. 3-Phospho-D-glycerate:NAD+ 2-oxidoreductase (EC 1.1.1.95), encoded by 1423813_._3_._peg_._1053 or 1423813_._3_._peg_._1067 or 1423813_._3_._peg_._1710 or 1423813_._3_._peg_._1770.
- 2-Oxoglutarate + phosphoserine <-> L-Glutamate + 3-Phosphonooxypyruvate in the cytosol. 3-Phosphoserine:2-oxoglutarate aminotransferase (EC 2.6.1.52), encoded by 1423813_._3_._peg_._1711.
- NADP + Glycerate <-> NADPH + H+ + Hydroxypyruvate in the cytosol. D-Glycerate:NADP+ 2-oxidoreductase (EC 1.1.1.79, 1.1.1.81), encoded by 1423813_._3_._peg_._1421 or 1423813_._3_._peg_._1421.
- NAD + Glycerate <-> NADH + H+ + Hydroxypyruvate in the cytosol. D-Glycerate:NAD+ 2-oxidoreductase (EC 1.1.1.26, 1.1.1.29, 1.1.1.81), encoded by 1423813_._3_._peg_._1421 or 1423813_._3_._peg_._1421 or 1423813_._3_._peg_._1421.
- ATP + L-Homoserine <-> ADP + H+ + O-Phospho-L-homoserine in the cytosol. ATP:L-homoserine O-phosphotransferase (EC 2.7.1.39), encoded by 1423813_._3_._peg_._1691.
- H2O + O-Phospho-L-homoserine -> Phosphate + L-Threonine in the cytosol. O-phospho-L-homoserine phosphate-lyase (adding water;L-threonine-forming) (EC 4.2.3.1, 4.2.99.2), encoded by 1423813_._3_._peg_._1689.
- L-Threonine -> NH3 + 2-Oxobutyrate in the cytosol. L-threonine ammonia-lyase (2-oxobutanoate-forming) (EC 4.3.1.19), encoded by 1423813_._3_._peg_._1779.
- Glycine + L-Arginine <-> Ornithine + Glycocyamine in the cytosol. L-Arginine:glycine amidinotransferase (EC 2.1.4.1), encoded by 1423813_._3_._peg_._1105 or 1423813_._3_._peg_._2113.
- NADP + Choline <-> NADPH + H+ + Betaine aldehyde in the cytosol. rxn12191 (EC 1.1.1.-, 1.1.1.1), encoded by 1423813_._3_._peg_._1025 or 1423813_._3_._peg_._1437 or 1423813_._3_._peg_._1963 or 1423813_._3_._peg_._2184 or 1423813_._3_._peg_._2402 or 1423813_._3_._peg_._304 or 1423813_._3_._peg_._350 or 1423813_._3_._peg_._900.
- NAD + Choline <-> NADH + H+ + Betaine aldehyde in the cytosol. choline dehydrogenase (EC 1.1.1.1), encoded by 1423813_._3_._peg_._1025 or 1423813_._3_._peg_._1437 or 1423813_._3_._peg_._1963 or 1423813_._3_._peg_._2184 or 1423813_._3_._peg_._2402 or 1423813_._3_._peg_._304 or 1423813_._3_._peg_._350 or 1423813_._3_._peg_._900.
- H2O + Cystathionine -> NH3 + L-Cysteine + 2-Oxobutyrate in the cytosol. L-cystathionine cysteine-lyase (deaminating; 2-oxobutanoate-forming) (EC 4.4.1.1), encoded by 1423813_._3_._peg_._1243 or 1423813_._3_._peg_._1931.
- L-Serine + H+ + H2S <-> H2O + L-Cysteine in the cytosol. L-serine hydro-lyase (adding hydrogen sulfide, L-cysteine-forming) (EC 4.2.1.22), encoded by 1423813_._3_._peg_._1244.
- D-Serine -> NH3 + Pyruvate in the cytosol. D-serine ammonia-lyase (EC 4.3.1.18), encoded by 1423813_._3_._peg_._460.
- H2O + Glycine + 5-10-Methylenetetrahydrofolate <-> L-Serine + Tetrahydrofolate in the cytosol. 5,10-Methylenetetrahydrofolate:glycine hydroxymethyltransferase (EC 2.1.2.1), encoded by 1423813_._3_._peg_._649.
- L-Serine + Indoleglycerol phosphate -> H2O + L-Tryptophan + Glyceraldehyde3-phosphate in the cytosol. L-serine hydro-lyase [adding 1-C-(indol-3-yl)glycerol 3-phosphate; L-tryptophan and glyceraldehyde-3-phosphate-forming] (EC 4.2.1.20), encoded by 1423813_._3_._peg_._1112 and 1423813_._3_._peg_._1113.
- Tetrahydrofolate + S-Aminomethyldihydrolipoylprotein -> NH3 + 5-10-Methylenetetrahydrofolate + Dihydrolipolprotein in the cytosol. S-aminomethyldihydrolipoylprotein:(6S)-tetrahydrofolate aminomethyltransferase (ammonia-forming) (EC 2.1.2.10), encoded by 1423813_._3_._peg_._1760.

Genes: 1423813_._3_._peg_._704, 1423813_._3_._peg_._1855, 1423813_._3_._peg_._1804, 1423813_._3_._peg_._423, 1423813_._3_._peg_._649, 1423813_._3_._peg_._1690, 1423813_._3_._peg_._1273, 1423813_._3_._peg_._1723, 1423813_._3_._peg_._1779, 1423813_._3_._peg_._1421, 1423813_._3_._peg_._1691, 1423813_._3_._peg_._1105, 1423813_._3_._peg_._2113, 1423813_._3_._peg_._1025, 1423813_._3_._peg_._1437, 1423813_._3_._peg_._1963, 1423813_._3_._peg_._2184, 1423813_._3_._peg_._2402, 1423813_._3_._peg_._304, 1423813_._3_._peg_._350, 1423813_._3_._peg_._900, 1423813_._3_._peg_._1689, 1423813_._3_._peg_._1244, 1423813_._3_._peg_._1053, 1423813_._3_._peg_._1067, 1423813_._3_._peg_._1710, 1423813_._3_._peg_._1770, 1423813_._3_._peg_._1760, 1423813_._3_._peg_._1243, 1423813_._3_._peg_._1931, 1423813_._3_._peg_._460, 1423813_._3_._peg_._1112, 1423813_._3_._peg_._1113, 1423813_._3_._peg_._1711